Lysine degradation in an organism or community that the file does not name
Subsystem of bin20.fa_assembly.RAST.mdl (vicru93/Community-scale-metabolic-modelling-in-AD), a genome-scale metabolic model of an organism or community that the file does not name. It holds 6 reactions and 11 genes.
The model file names no subsystems; reactions are grouped by the subsystem or pathway that their identifiers have in BiGG, VMH, KEGG or MetaCyc, so a group may be only a fragment of its pathway.

1. L-lysine carboxy-lyase (cadaverine-forming), EC 4.1.1.18
   L-Lysine + H+ => CO2 + Cadaverine  (cytosol)
   Genes: bin20.fa_assembly.RAST.CDS.902

2. L-Lysine 2,3-aminomutase, EC 5.4.3.2
   L-Lysine <=> L-beta-Lysine  (cytosol)
   Genes: bin20.fa_assembly.RAST.CDS.2502_mRNA and bin20.fa_assembly.RAST.CDS.2502

3. (3S)-3,6-Diaminohexanoate 5,6-aminomutase, EC 5.4.3.3
   L-beta-Lysine <=> (3S,5S)-3,5-Diaminocaproate  (cytosol)
   Genes: bin20.fa_assembly.RAST.CDS.2489 and bin20.fa_assembly.RAST.CDS.2490

4. Butanoyl-CoA:acetoacetate CoA-transferase, EC 2.8.3.9
   Butyrate + Acetoacetyl-CoA => Butyryl-CoA + Acetoacetate  (cytosol)
   Genes: (bin20.fa_assembly.RAST.CDS.1521_mRNA and bin20.fa_assembly.RAST.CDS.1521) or (bin20.fa_assembly.RAST.CDS.1520 and bin20.fa_assembly.RAST.CDS.1520_mRNA)

5. 5-Aminopentanamide amidohydrolase, EC 3.5.1.30
   H2O + 5-Aminopentanamide => NH3 + 5-Aminopentanoate  (cytosol)
   Genes: bin20.fa_assembly.RAST.CDS.264 and bin20.fa_assembly.RAST.CDS.264_mRNA

6. 6-Amino-2-oxohexanoate cyclation
   2-Oxo-6-aminocaproate => H2O + H+ + delta1-Piperideine-2-carboxylate  (cytosol)

Genes: bin20.fa_assembly.RAST.CDS.902, bin20.fa_assembly.RAST.CDS.2502_mRNA, bin20.fa_assembly.RAST.CDS.2502, bin20.fa_assembly.RAST.CDS.1521_mRNA, bin20.fa_assembly.RAST.CDS.1521, bin20.fa_assembly.RAST.CDS.1520, bin20.fa_assembly.RAST.CDS.1520_mRNA, bin20.fa_assembly.RAST.CDS.2489, bin20.fa_assembly.RAST.CDS.2490, bin20.fa_assembly.RAST.CDS.264, bin20.fa_assembly.RAST.CDS.264_mRNA